A KEGG organism pathway
Organism: Olea europaea var. sylvestris (wild olive) (Eukaryotes > Plants > Eudicots > Olive family) (part 9 of 14)
Derived from the reference map by orthology, which does not show that the pathway is active here.

[Further reactions]
* Phenylpyruvate <=> 2-Hydroxyphenylacetate. Phenylpyruvate + Oxygen <=> 2-Hydroxyphenylacetate + CO2 (R01372, EC 1.13.11.27). Catalysed by 4-hydroxyphenylpyruvate dioxygenase: 111412284.
* Phenylpyruvate <=> 2-Hydroxy-3-phenylpropenoate (R01378, EC 5.3.2.1). Catalysed by phenylpyruvate tautomerase: 111366312, 111387590, 111399315, 111408036.
* 2-Phenylacetamide <=> Phenylacetic acid. 2-Phenylacetamide + H2O <=> Phenylacetic acid + Ammonia (R02540, EC 3.5.1.4). Catalysed by amidase: 111368633, 111383750, 111388519, 111411426.
* 3-Fumarylpyruvate <=> Fumarate + Pyruvate. 3-Fumarylpyruvate + H2O <=> Fumarate + Pyruvate (R01085, EC 3.7.1.5). Catalysed by acylpyruvate hydrolase: 111371490.
* L-Phenylalanine <=> Phenethylamine. L-Phenylalanine <=> Phenethylamine + CO2 (R00699, EC 4.1.1.28). Catalysed by aromatic-L-amino-acid/L-tryptophan decarboxylase: 111370052, 111370494, 111412252.
* L-Tyrosine + 3,4-Dihydroxy-L-phenylalanine <=> Dopaquinone. 3,4-Dihydroxy-L-phenylalanine + L-Tyrosine + Oxygen <=> Dopaquinone + 3,4-Dihydroxy-L-phenylalanine + H2O (R02078, EC 1.10.3.1). Catalysed by polyphenol oxidase: 111370179, 111370180, 111370324, 111370878, 111370879, 111370974, 111373885, 111374154, 111374156, 111375158, 111375161, 111375437, 111379758, 111395580.
* 3-(4-Hydroxyphenyl)pyruvate <=> 2-Hydroxy-3-(4-hydroxyphenyl)propenoate (R03342, EC 5.3.2.1). Catalysed by phenylpyruvate tautomerase: 111366312, 111387590, 111399315, 111408036.
* Mandelonitrile <=> Hydrogen cyanide. Mandelonitrile <=> Hydrogen cyanide + Benzaldehyde (R01767, EC 4.1.2.10). Catalysed by (R)-mandelonitrile lyase: 111401494.
* Mandelonitrile <=> Prunasin. Prunasin + H2O <=> Mandelonitrile + D-Glucose (R02558, EC 3.2.1.21). Catalysed by beta-glucosidase: 111375992, 111396741; beta-glucosidase: 111367288, 111369698, 111378683, 111378802, 111382271, 111383051, 111383917, 111388762, 111391290, 111391295, 111391307, 111391712, 111398515, 111401615, 111405869, 111407782; beta-glucosidase: 111368544, 111370760, 111386633, 111389452, 111395689, 111395997, 111405238.
* Prunasin <=> Amygdalin. Prunasin + D-Glucose <=> Amygdalin + H2O (R02985, EC 3.2.1.21). Catalysed by beta-glucosidase: 111375992, 111396741; beta-glucosidase: 111367288, 111369698, 111378683, 111378802, 111382271, 111383051, 111383917, 111388762, 111391290, 111391295, 111391307, 111391712, 111398515, 111401615, 111405869, 111407782; beta-glucosidase: 111368544, 111370760, 111386633, 111389452, 111395689, 111395997, 111405238.
* Caffeate <=> Caffeoyl-CoA. ATP + Caffeate + CoA <=> AMP + Diphosphate + Caffeoyl-CoA (R01943, EC 6.2.1.12). Catalysed by 4-coumarate--CoA ligase: 111367091, 111367176, 111374427, 111382421, 111385307, 111387309, 111399142, 111400911, 111405191, 111409278, 111410584, 111412792.
* Caffeoyl-CoA <=> Eriodictyol chalcone. Caffeoyl-CoA + 3 Malonyl-CoA <=> Eriodictyol chalcone + 4 CoA + 3 CO2 (R07988, EC 2.3.1.74). Catalysed by chalcone synthase: 111374392, 111374393, 111379443, 111393361.
* Eriodictyol <=> Taxifolin. Eriodictyol + 2-Oxoglutarate + Oxygen <=> Taxifolin + Succinate + CO2 (R03640, EC 1.14.11.9). Catalysed by naringenin 3-dioxygenase: 111401282.
* Taxifolin <=> Quercetin. Taxifolin + 2-Oxoglutarate + Oxygen <=> Quercetin + Succinate + CO2 + H2O (R02160, EC 1.14.20.6). Catalysed by flavonol synthase: 111397470, 111409089.
* Isoquercitrin <=> Rutin. Isoquercitrin + UDP-L-rhamnose <=> Rutin + UDP (R04900, EC 2.4.1.159). Catalysed by flavonol-3-O-glucoside L-rhamnosyltransferase: 111379724, 111382547, 111405814.
* Quercetin <=> Isoquercitrin. Isoquercitrin + H2O <=> Quercetin + beta-D-Glucose (R13065, EC 3.2.1.21). Catalysed by beta-glucosidase: 111367288, 111369698, 111378683, 111378802, 111382271, 111383051, 111383917, 111388762, 111391290, 111391295, 111391307, 111391712, 111398515, 111401615, 111405869, 111407782; beta-glucosidase: 111368544, 111370760, 111386633, 111389452, 111395689, 111395997, 111405238.
* Taxifolin <=> Dihydrokaempferol. Dihydrokaempferol + [Reduced NADPH---hemoprotein reductase] + Oxygen <=> Taxifolin + [Oxidized NADPH---hemoprotein reductase] + H2O (R03124, EC 1.14.14.82). Catalysed by flavonoid 3'-monooxygenase: 111401587.
* Dihydrokaempferol <=> cis-3,4-Leucopelargonidin. cis-3,4-Leucopelargonidin + 2-Oxoglutarate + Oxygen <=> Dihydrokaempferol + Succinate + CO2 + H2O (R06540, EC 1.14.20.4). Catalysed by anthocyanidin synthase: 111368826.
* Caffeate <=> Ferulate. S-Adenosyl-L-methionine + Caffeate <=> S-Adenosyl-L-homocysteine + Ferulate (R03366, EC 2.1.1.68). Catalysed by caffeic acid 3-O-methyltransferase / acetylserotonin O-methyltransferase / flavone 3'-O-methyltransferase: 111367736, 111397542.
* Ferulate <=> Feruloyl-CoA. ATP + Ferulate + CoA <=> AMP + Diphosphate + Feruloyl-CoA (R02194, EC 6.2.1.12). Catalysed by 4-coumarate--CoA ligase: 111367091, 111367176, 111374427, 111382421, 111385307, 111387309, 111399142, 111400911, 111405191, 111409278, 111410584, 111412792.
* 5-Hydroxyferuloyl-CoA <=> 5-Hydroxyconiferaldehyde. 5-Hydroxyferuloyl-CoA + NADPH + H+ <=> 5-Hydroxyconiferaldehyde + CoA + NADP+ (R06569, EC 1.2.1.44). Catalysed by cinnamoyl-CoA reductase: 111365297, 111375374, 111401874.
* 5-Hydroxyferuloyl-CoA <=> Sinapoyl-CoA. 5-Hydroxyferuloyl-CoA + S-Adenosyl-L-methionine <=> Sinapoyl-CoA + S-Adenosyl-L-homocysteine (R06578, EC 2.1.1.104). Catalysed by caffeoyl-CoA O-methyltransferase: 111366375, 111387945, 111391870, 111392356, 111411999.
* Sinapoyl-CoA <=> Sinapoyl aldehyde. Sinapoyl aldehyde + CoA + NADP+ <=> Sinapoyl-CoA + NADPH + H+ (R02220, EC 1.2.1.44). Catalysed by cinnamoyl-CoA reductase: 111365297, 111375374, 111401874.
* Ferulate <=> 5-Hydroxyferulic acid. Ferulate + NADPH + H+ + Oxygen <=> 5-Hydroxyferulic acid + NADP+ + H2O (R07440, EC 1.14.13.-). Catalysed by ferulate-5-hydroxylase: 111367389.
* 5-Hydroxyferulic acid <=> Sinapate. S-Adenosyl-L-methionine + 5-Hydroxyferulic acid <=> S-Adenosyl-L-homocysteine + Sinapate (R02379, EC 2.1.1.68). Catalysed by caffeic acid 3-O-methyltransferase / acetylserotonin O-methyltransferase / flavone 3'-O-methyltransferase: 111367736, 111397542.
* Sinapate <=> Sinapoyl-CoA. ATP + Sinapate + CoA <=> AMP + Diphosphate + Sinapoyl-CoA (R02221, EC 6.2.1.12). Catalysed by 4-coumarate--CoA ligase: 111367091, 111367176, 111374427, 111382421, 111385307, 111387309, 111399142, 111400911, 111405191, 111409278, 111410584, 111412792.
* 5-Hydroxyferulic acid <=> 5-Hydroxyferuloyl-CoA. 5-Hydroxyferulic acid + CoA + ATP <=> 5-Hydroxyferuloyl-CoA + AMP + Diphosphate (R06583, EC 6.2.1.12). Catalysed by 4-coumarate--CoA ligase: 111367091, 111367176, 111374427, 111382421, 111385307, 111387309, 111399142, 111400911, 111405191, 111409278, 111410584, 111412792.
* 4-Coumaryl alcohol <=> p-Hydroxyphenyl lignin (R04007, EC 1.11.1.7). Catalysed by peroxidase: 111365372, 111366211, 111366456, 111367232, 111367545, 111367739, 111367868, 111368080, 111368224, 111368393, 111368505, 111369156, 111369567, 111370377, 111371268, 111371524, 111371531, 111372231, 111372232, 111373958, 111374083, 111374330, 111374522, 111375802, 111376361, 111376675, 111379502, 111380295, 111381102, 111381124, 111382222, 111382653, 111382918, 111383082, 111383548, 111384259, 111384261, 111384262, 111385191, 111385717, 111385992, 111386094, 111386115, 111386908, 111388211, 111388454, 111391409, 111391532, 111394706, 111394717, 111395007, 111395180, 111395894, 111395952, 111396177, 111396236, 111396238, 111396241, 111396859, 111397026, 111397668, 111397718, 111398944, 111399071, 111399405, 111399512, 111399679, 111399930, 111400018, 111401945, 111402428, 111403049, 111404526, 111404908, 111404957, 111407248, 111408040, 111408173, 111408177, 111408927, 111409233, 111410239, 111410353, 111410996, 111410997, 111411520, 111412518; peroxiredoxin 6: 111367780.
* 5-O-Caffeoylshikimic acid <=> Caffeate. 5-O-Caffeoylshikimic acid + H2O <=> Caffeate + Shikimate (R10701, EC 3.1.1.-). Catalysed by caffeoylshikimate esterase: 111366180, 111375693, 111376971, 111385495, 111388441, 111389230, 111394265, 111406128.
* Coniferyl alcohol <=> Guaiacyl lignin (R02596, EC 1.11.1.7). Catalysed by peroxidase: 111365372, 111366211, 111366456, 111367232, 111367545, 111367739, 111367868, 111368080, 111368224, 111368393, 111368505, 111369156, 111369567, 111370377, 111371268, 111371524, 111371531, 111372231, 111372232, 111373958, 111374083, 111374330, 111374522, 111375802, 111376361, 111376675, 111379502, 111380295, 111381102, 111381124, 111382222, 111382653, 111382918, 111383082, 111383548, 111384259, 111384261, 111384262, 111385191, 111385717, 111385992, 111386094, 111386115, 111386908, 111388211, 111388454, 111391409, 111391532, 111394706, 111394717, 111395007, 111395180, 111395894, 111395952, 111396177, 111396236, 111396238, 111396241, 111396859, 111397026, 111397668, 111397718, 111398944, 111399071, 111399405, 111399512, 111399679, 111399930, 111400018, 111401945, 111402428, 111403049, 111404526, 111404908, 111404957, 111407248, 111408040, 111408173, 111408177, 111408927, 111409233, 111410239, 111410353, 111410996, 111410997, 111411520, 111412518; peroxiredoxin 6: 111367780.
* Sinapyl alcohol <=> Syringyl lignin (R03919, EC 1.11.1.7). Catalysed by peroxidase: 111365372, 111366211, 111366456, 111367232, 111367545, 111367739, 111367868, 111368080, 111368224, 111368393, 111368505, 111369156, 111369567, 111370377, 111371268, 111371524, 111371531, 111372231, 111372232, 111373958, 111374083, 111374330, 111374522, 111375802, 111376361, 111376675, 111379502, 111380295, 111381102, 111381124, 111382222, 111382653, 111382918, 111383082, 111383548, 111384259, 111384261, 111384262, 111385191, 111385717, 111385992, 111386094, 111386115, 111386908, 111388211, 111388454, 111391409, 111391532, 111394706, 111394717, 111395007, 111395180, 111395894, 111395952, 111396177, 111396236, 111396238, 111396241, 111396859, 111397026, 111397668, 111397718, 111398944, 111399071, 111399405, 111399512, 111399679, 111399930, 111400018, 111401945, 111402428, 111403049, 111404526, 111404908, 111404957, 111407248, 111408040, 111408173, 111408177, 111408927, 111409233, 111410239, 111410353, 111410996, 111410997, 111411520, 111412518; peroxiredoxin 6: 111367780.
* 2,3-Bisphospho-D-glycerate <=> 2-Phospho-D-glycerate. 2,3-Bisphospho-D-glycerate + H2O <=> 2-Phospho-D-glycerate + Orthophosphate (R09532, EC 3.1.3.80). Catalysed by multiple inositol-polyphosphate phosphatase / 2,3-bisphosphoglycerate 3-phosphatase: 111390935.
* D-Fructose 6-phosphate <=> D-Fructose 1,6-bisphosphate. Diphosphate + D-Fructose 6-phosphate <=> Orthophosphate + D-Fructose 1,6-bisphosphate (R00764, EC 2.7.1.90). Catalysed by diphosphate-dependent phosphofructokinase: 111373992, 111376081, 111387415, 111389596, 111396744, 111407176.
* D-Ribulose 5-phosphate <=> D-Ribulose. ATP + D-Ribulose <=> ADP + D-Ribulose 5-phosphate (R01526, EC 2.7.1.47). Catalysed by D-ribulokinase: 111387277; D-ribulokinase: 111374917.
* GTP <=> GMP. GTP + H2O <=> GMP + Diphosphate (R00426, EC 3.6.1.9). Catalysed by ectonucleotide pyrophosphatase/phosphodiesterase family member 1/3: 111399502.
* GMP <=> GDP. GDP + H2O <=> GMP + Orthophosphate (R00328, EC 3.6.1.5). Catalysed by apyrase: 111396196, 111403339; apyrase: 111366166, 111366769, 111372549.
* GDP <=> GTP. GTP + H2O <=> GDP + Orthophosphate (R00335, EC 3.6.1.5). Catalysed by apyrase: 111396196, 111403339; apyrase: 111366166, 111366769, 111372549.
* GTP <=> Guanosine 3'-diphosphate 5'-triphosphate. ATP + GTP <=> AMP + Guanosine 3'-diphosphate 5'-triphosphate (R00429, EC 2.7.6.5). Catalysed by GTP pyrophosphokinase: 111365560, 111373100, 111375967, 111375999, 111380864, 111380865.
* Guanosine 3'-diphosphate 5'-triphosphate <=> Guanosine 3',5'-bis(diphosphate). Guanosine 3'-diphosphate 5'-triphosphate + H2O <=> Guanosine 3',5'-bis(diphosphate) + Orthophosphate (R03409, EC 3.6.1.11). Catalysed by exopolyphosphatase: 111401846.
* GDP <=> GTP. GTP + Pyruvate <=> GDP + Phosphoenolpyruvate (R00430, EC 2.7.1.40). Catalysed by pyruvate kinase: 111369458, 111371820, 111373217, 111375183, 111378493, 111378565, 111382616, 111382619, 111385070, 111388622, 111391901, 111393067, 111399029, 111402964, 111404116, 111405920, 111405921, 111407493.
* GTP <=> 3',5'-Cyclic GMP. GTP <=> 3',5'-Cyclic GMP + Diphosphate (R00434, EC 4.6.1.2). Catalysed by phytosulfokine receptor 1: 111405923; leucine-rich repeat receptor-like protein kinase PEPR: 111407265.
* Xanthosine 5'-phosphate <=> Xanthosine. Xanthosine 5'-phosphate + H2O <=> Xanthosine + Orthophosphate (R02719, EC 3.1.3.5). Catalysed by 5'/3'-nucleotidase: 111367642, 111367685, 111369427, 111382997, 111401561, 111403092, 111404362.
* 1,7-Dimethylxanthine <=> 1,7-Dimethyluric acid. 1,7-Dimethylxanthine + Oxygen + H2O <=> 1,7-Dimethyluric acid + Hydrogen peroxide (R07977, EC 1.17.3.2). Catalysed by xanthine dehydrogenase/oxidase: 111404472.
* dGTP <=> dGMP. dGTP + H2O <=> dGMP + Diphosphate (R01855, EC 3.6.1.-). Catalysed by XTP/dITP diphosphohydrolase: 111374410.
* Deoxyguanosine <=> dGMP. dGMP + H2O <=> Deoxyguanosine + Orthophosphate (R01968, EC 3.1.3.5, 3.1.3.89). Catalysed by 5'/3'-nucleotidase: 111367642, 111367685, 111369427, 111382997, 111401561, 111403092, 111404362; 5'-deoxynucleotidase: 111398950.
* Dihydrofolate <=> Folate. Dihydrofolate + NAD+ <=> Folate + NADH + H+ (R02235, EC 1.5.1.3). Catalysed by dihydrofolate reductase / thymidylate synthase: 111388204, 111401309, 111410074.
* Folate <=> Tetrahydrofolate. Tetrahydrofolate + 2 NAD+ <=> Folate + 2 NADH + 2 H+ (R00937, EC 1.5.1.3). Catalysed by dihydrofolate reductase / thymidylate synthase: 111388204, 111401309, 111410074.
* Tetrahydrofolate <=> 10-Formyltetrahydrofolate. 10-Formyltetrahydrofolate + H2O <=> Formate + Tetrahydrofolate (R00944, EC 3.5.1.10). Catalysed by formyltetrahydrofolate deformylase: 111396094.
* Folinic acid <=> 5,10-Methenyltetrahydrofolate. ATP + Folinic acid + H+ <=> ADP + Orthophosphate + 5,10-Methenyltetrahydrofolate (R02301, EC 6.3.3.2). Catalysed by 5-formyltetrahydrofolate cyclo-ligase: 111373049, 111405268.
* Tetrahydrofolate <=> 10-Formyltetrahydrofolate. L-Methionyl-tRNA + 10-Formyltetrahydrofolate <=> Tetrahydrofolate + N-Formylmethionyl-tRNA (R03940, EC 2.1.2.9). Catalysed by methionyl-tRNA formyltransferase: 111382795.
* Tetrahydrofolate <=> 5,10-Methenyltetrahydrofolate. 5'-Phosphoribosylglycinamide + 5,10-Methenyltetrahydrofolate + H2O <=> 5'-Phosphoribosyl-N-formylglycinamide + Tetrahydrofolate (R04326, EC 2.1.2.2). Catalysed by phosphoribosylglycinamide formyltransferase: 111387908.
* Folate <=> Tetrahydrofolate. Tetrahydrofolate + 2 NADP+ <=> Folate + 2 NADPH + 2 H+ (R00940, EC 1.5.1.3). Catalysed by dihydrofolate reductase / thymidylate synthase: 111388204, 111401309, 111410074.
* Dihydrofolate <=> Folate. Dihydrofolate + NADP+ <=> Folate + NADPH + H+ (R02236, EC 1.5.1.3). Catalysed by dihydrofolate reductase / thymidylate synthase: 111388204, 111401309, 111410074.
* Methanethiol <=> Hydrogen sulfide. Methanethiol + Oxygen + H2O <=> Hydrogen sulfide + Formaldehyde + Hydrogen peroxide (R01851, EC 1.8.3.4). Catalysed by methanethiol oxidase: 111397758.
* Thiosulfate <=> Sulfite. Thiosulfate + Cyanide ion <=> Sulfite + Thiocyanate (R01931, EC 2.8.1.1). Catalysed by thiosulfate/3-mercaptopyruvate sulfurtransferase: 111368566, 111387896, 111402387.
* Sulfate <=> Adenylyl sulfate. ADP + Sulfate <=> Orthophosphate + Adenylyl sulfate (R00530, EC 2.7.7.5). Catalysed by sulfate adenylyltransferase (ADP) / adenylylsulfatase: 111399180.
* ADP <=> AMP. ADP + H2O <=> AMP + Orthophosphate (R00122, EC 3.6.1.5). Catalysed by apyrase: 111396196, 111403339; apyrase: 111366166, 111366769, 111372549.
* AMP <=> Adenosine. ATP + Adenosine <=> ADP + AMP (R00185, EC 2.7.1.20). Catalysed by adenosine kinase: 111365426, 111369404, 111403112.
* AMP <=> Adenine. AMP + Diphosphate <=> Adenine + 5-Phospho-alpha-D-ribose 1-diphosphate (R00190, EC 2.4.2.7). Catalysed by adenine phosphoribosyltransferase: 111382185, 111384529, 111389317, 111391793, 111396822, 111396823, 111398463, 111405206.
* ATP <=> AMP. ATP + H2O <=> AMP + Diphosphate (R00087, EC 3.6.1.9). Catalysed by ectonucleotide pyrophosphatase/phosphodiesterase family member 1/3: 111399502.
* dATP <=> dADP. dATP + Pyruvate <=> dADP + Phosphoenolpyruvate (R01138, EC 2.7.1.40). Catalysed by pyruvate kinase: 111369458, 111371820, 111373217, 111375183, 111378493, 111378565, 111382616, 111382619, 111385070, 111388622, 111391901, 111393067, 111399029, 111402964, 111404116, 111405920, 111405921, 111407493.
* dADP <=> dAMP. ATP + dAMP <=> ADP + dADP (R01547, EC 2.7.4.3). Catalysed by adenylate kinase: 111365423, 111372957, 111374424, 111378364, 111382070, 111386819, 111394328, 111395842, 111396912, 111399453, 111404101, 111404251, 111405318, 111407691; adenylate kinase: 111385595, 111393664.
* dAMP <=> Deoxyadenosine. dAMP + H2O <=> Deoxyadenosine + Orthophosphate (R02088, EC 3.1.3.5, 3.1.3.89). Catalysed by 5'/3'-nucleotidase: 111367642, 111367685, 111369427, 111382997, 111401561, 111403092, 111404362; 5'-deoxynucleotidase: 111398950.
* Sulfate <=> Adenylyl sulfate. Adenylyl sulfate + H2O <=> AMP + Sulfate (R00531, EC 3.6.2.1). Catalysed by sulfate adenylyltransferase (ADP) / adenylylsulfatase: 111399180.
* Sulfite <=> Sulfate. Sulfite + Oxygen + H2O <=> Sulfate + Hydrogen peroxide (R00533, EC 1.8.3.1). Catalysed by sulfite oxidase: 111365418, 111404245.
* S-Sulfanylglutathione <=> Sulfite. S-Sulfanylglutathione + Oxygen + H2O <=> Glutathione + Sulfite (R08678, EC 1.13.11.18). Catalysed by sulfur dioxygenase: 111383933, 111395588.
* L-Methionine <=> Methanethiol. L-Methionine + H2O <=> Methanethiol + Ammonia + 2-Oxobutanoate (R00654, EC 4.4.1.11). Catalysed by methionine-gamma-lyase: 111376571, 111408223.
* L-Methionine <=> 4-Methylthio-2-oxobutanoic acid. L-Methionine + Indolepyruvate <=> 4-Methylthio-2-oxobutanoic acid + L-Tryptophan (R12055, EC 2.6.1.-). Catalysed by aromatic aminotransferase: 111367670, 111401479.
* Phytyl diphosphate <=> Geranylgeranyl diphosphate. Geranylgeranyl diphosphate + 3 H+ + 3 NADPH <=> Phytyl diphosphate + 3 NADP+ (R02063, EC 1.3.1.83). Catalysed by geranylgeranyl diphosphate/geranylgeranyl-bacteriochlorophyllide a reductase: 111388353, 111394843, 111394844.
* 1-(5'-Phosphoribosyl)-5-amino-4-imidazolecarboxamide <=> 5-Amino-4-imidazolecarboxyamide. 1-(5'-Phosphoribosyl)-5-amino-4-imidazolecarboxamide + Diphosphate <=> 5-Amino-4-imidazolecarboxyamide + 5-Phospho-alpha-D-ribose 1-diphosphate (R04378, EC 2.4.2.7). Catalysed by adenine phosphoribosyltransferase: 111382185, 111384529, 111389317, 111391793, 111396822, 111396823, 111398463, 111405206.
* Dimethylallyl diphosphate <=> tRNA containing 6-isopentenyladenosine. Dimethylallyl diphosphate + tRNA adenine <=> Diphosphate + tRNA containing 6-isopentenyladenosine (R01122, EC 2.5.1.75). Catalysed by tRNA dimethylallyltransferase: 111368885, 111391316.
* Dimethylallyl diphosphate <=> Isopentenyladenosine-5'-triphosphate. Dimethylallyl diphosphate + ATP <=> Isopentenyladenosine-5'-triphosphate + Diphosphate (R08051, EC 2.5.1.112). Catalysed by adenylate dimethylallyltransferase (cytokinin synthase): 111369488, 111369877, 111375647, 111376556, 111381363, 111388565, 111393432, 111396297, 111410989.
* Isopentenyladenosine-5'-triphosphate <=> trans-Zeatin riboside triphosphate. Isopentenyladenosine-5'-triphosphate + [Reduced NADPH---hemoprotein reductase] + Oxygen <=> trans-Zeatin riboside triphosphate + [Oxidized NADPH---hemoprotein reductase] + H2O (R08053). Catalysed by cytokinin trans-hydroxylase: 111376931, 111382823.
* 3-Methyl-2-oxobutanoic acid <=> [Dihydrolipoyllysine-residue (2-methylpropanoyl)transferase] S-(2-methylpropanoyl)dihydrolipoyllysine. 3-Methyl-2-oxobutanoic acid + Enzyme N6-(lipoyl)lysine <=> [Dihydrolipoyllysine-residue (2-methylpropanoyl)transferase] S-(2-methylpropanoyl)dihydrolipoyllysine + CO2 (R01701, EC 1.2.4.4). Catalysed by 2-oxoisovalerate dehydrogenase E1 component subunit alpha: 111397063; 2-oxoisovalerate dehydrogenase E1 component subunit beta: 111384935.
* 2-Oxobutanoate <=> 2-(alpha-Hydroxypropyl)thiamine diphosphate. 2-Oxobutanoate + Thiamin diphosphate <=> 2-(alpha-Hydroxypropyl)thiamine diphosphate + CO2 (R10996, EC 1.2.4.4). Catalysed by 2-oxoisovalerate dehydrogenase E1 component subunit alpha: 111397063; 2-oxoisovalerate dehydrogenase E1 component subunit beta: 111384935.
* 2-(alpha-Hydroxypropyl)thiamine diphosphate <=> Enzyme N6-(S-propyldihydrolipoyl)lysine. 2-(alpha-Hydroxypropyl)thiamine diphosphate + Enzyme N6-(lipoyl)lysine <=> Enzyme N6-(S-propyldihydrolipoyl)lysine + Thiamin diphosphate (R10997, EC 1.2.4.4). Catalysed by 2-oxoisovalerate dehydrogenase E1 component subunit alpha: 111397063; 2-oxoisovalerate dehydrogenase E1 component subunit beta: 111384935.
* (S)-3-Methyl-2-oxopentanoic acid <=> [Dihydrolipoyllysine-residue (2-methylpropanoyl)transferase] S-(2-methylbutanoyl)dihydrolipoyllysine. (S)-3-Methyl-2-oxopentanoic acid + Enzyme N6-(lipoyl)lysine <=> [Dihydrolipoyllysine-residue (2-methylpropanoyl)transferase] S-(2-methylbutanoyl)dihydrolipoyllysine + CO2 (R04225, EC 1.2.4.4). Catalysed by 2-oxoisovalerate dehydrogenase E1 component subunit alpha: 111397063; 2-oxoisovalerate dehydrogenase E1 component subunit beta: 111384935.
* (S)-2-Methylbutanoyl-CoA <=> [Dihydrolipoyllysine-residue (2-methylpropanoyl)transferase] S-(2-methylbutanoyl)dihydrolipoyllysine. (S)-2-Methylbutanoyl-CoA + Enzyme N6-(dihydrolipoyl)lysine <=> CoA + [Dihydrolipoyllysine-residue (2-methylpropanoyl)transferase] S-(2-methylbutanoyl)dihydrolipoyllysine (R03174, EC 2.3.1.168). Catalysed by 2-oxoisovalerate dehydrogenase E2 component (dihydrolipoyl transacylase): 111392784.
* alpha-D-Glucose <=> D-Fructose (R00878, EC 5.3.1.5). Catalysed by xylose isomerase: 111365992.
* D-Fructose <=> D-Fructose 6-phosphate. ATP + D-Fructose <=> ADP + D-Fructose 6-phosphate (R00760, EC 2.7.1.1, 2.7.1.4). Catalysed by hexokinase: 111366501, 111376020, 111391695, 111392003, 111399420, 111401279, 111407843, 111408546, 111411893; fructokinase: 111367357, 111372638, 111384335, 111392963, 111396682.
* D-Fructose 1-phosphate <=> Glycerone phosphate. D-Fructose 1-phosphate <=> Glycerone phosphate + D-Glyceraldehyde (R02568, EC 4.1.2.13). Catalysed by fructose-bisphosphate aldolase, class I: 111369275, 111369437, 111377341, 111378620, 111383018, 111394571, 111410094, 111412098, 111412769.
* alpha-D-Glucose <=> beta-D-Glucose (R01602, EC 5.1.3.3). Catalysed by aldose 1-epimerase: 111367962, 111368034, 111400875, 111402442, 111405231.
* beta-D-Glucose <=> beta-D-Glucose 6-phosphate. ATP + beta-D-Glucose <=> ADP + beta-D-Glucose 6-phosphate (R01600, EC 2.7.1.1). Catalysed by hexokinase: 111366501, 111376020, 111391695, 111392003, 111399420, 111401279, 111407843, 111408546, 111411893.
* CTP <=> CMP. CTP + H2O <=> CMP + Diphosphate (R00515, EC 3.6.1.9). Catalysed by ectonucleotide pyrophosphatase/phosphodiesterase family member 1/3: 111399502.
* CMP <=> Cytidine. CMP + H2O <=> Cytidine + Orthophosphate (R00511, EC 3.1.3.5, 3.1.3.91). Catalysed by 5'/3'-nucleotidase: 111367642, 111367685, 111369427, 111382997, 111401561, 111403092, 111404362; 7-methylguanosine nucleotidase: 111375166.
* Cytidine <=> Uridine. Cytidine + H2O <=> Uridine + Ammonia (R01878, EC 3.5.4.5). Catalysed by cytidine deaminase: 111374482, 111399504.
* Uridine <=> Uracil. Uridine + H2O <=> Uracil + D-Ribose (R01080, EC 3.2.2.3). Catalysed by uridine nucleosidase: 111366248, 111379651, 111388437, 111393565.
* Malonate <=> Malonyl-CoA. ATP + Malonate + CoA <=> AMP + Diphosphate + Malonyl-CoA (R12300, EC 6.2.1.76, 6.2.1.-). Catalysed by malonyl-CoA/methylmalonyl-CoA synthetase: 111366194.
* Uracil <=> Pseudouridine 5'-phosphate. Uracil + D-Ribose 5-phosphate <=> Pseudouridine 5'-phosphate + H2O (R01055, EC 4.2.1.70). Catalysed by pseudouridylate synthase: 111369959.
* CMP <=> Cytidine. ATP + Cytidine <=> ADP + CMP (R00513, EC 2.7.1.48). Catalysed by uridine kinase: 111367042, 111374477, 111378618, 111391238, 111398947, 111400765.
* CMP <=> Cytidine. UTP + Cytidine <=> UDP + CMP (R00516). Catalysed by uridine kinase: 111367042, 111374477, 111378618, 111391238, 111398947, 111400765.
* CMP <=> Cytidine. GTP + Cytidine <=> GDP + CMP (R00517, EC 2.7.1.48). Catalysed by uridine kinase: 111367042, 111374477, 111378618, 111391238, 111398947, 111400765.
* CMP <=> Cytidine. dATP + Cytidine <=> dADP + CMP (R01548). Catalysed by uridine kinase: 111367042, 111374477, 111378618, 111391238, 111398947, 111400765.
* CMP <=> Cytidine. dGTP + Cytidine <=> dGDP + CMP (R02091). Catalysed by uridine kinase: 111367042, 111374477, 111378618, 111391238, 111398947, 111400765.
* CMP <=> Cytidine. dCTP + Cytidine <=> dCDP + CMP (R02371). Catalysed by uridine kinase: 111367042, 111374477, 111378618, 111391238, 111398947, 111400765.
* CMP <=> Cytidine. dUTP + Cytidine <=> dUDP + CMP (R02372). Catalysed by uridine kinase: 111367042, 111374477, 111378618, 111391238, 111398947, 111400765.
* CTP <=> CDP. CTP + H2O <=> CDP + Orthophosphate (R00569, EC 3.6.1.5). Catalysed by apyrase: 111396196, 111403339; apyrase: 111366166, 111366769, 111372549.
* CDP <=> CMP. ATP + CMP <=> ADP + CDP (R00512, EC 2.7.4.14). Catalysed by UMP-CMP kinase: 111373244, 111378720, 111396993, 111406062, 111409472, 111411602.
* CDP <=> CMP. CDP + H2O <=> CMP + Orthophosphate (R00514, EC 3.6.1.5). Catalysed by apyrase: 111396196, 111403339; apyrase: 111366166, 111366769, 111372549.
* dCTP <=> dCMP. dCTP + H2O <=> dCMP + Diphosphate (R01668, EC 3.6.1.12). Catalysed by dCTP diphosphatase: 111369236, 111390570, 111396645, 111402690, 111405925, 111408248.
* UTP <=> UDP. UTP + H2O <=> UDP + Orthophosphate (R00159, EC 3.6.1.5). Catalysed by apyrase: 111396196, 111403339; apyrase: 111366166, 111366769, 111372549.
* dUDP <=> dUMP. ATP + dUMP <=> ADP + dUDP (R02098, EC 2.7.4.9). Catalysed by dTMP kinase: 111369378, 111372847.
* dUMP <=> dCMP. dCMP + H2O <=> dUMP + Ammonia (R01663, EC 3.5.4.12). Catalysed by dCMP deaminase: 111385020, 111402215.
* Cadaverine <=> 5-Aminopentanal. Cadaverine + H2O + Oxygen <=> 5-Aminopentanal + Ammonia + Hydrogen peroxide (R06740, EC 1.4.3.21). Catalysed by primary-amine oxidase: 111376188, 111377527, 111381353, 111382233, 111384383, 111385007, 111393543.
* (S)-2,3,4,5-Tetrahydropyridine-2-carboxylate <=> L-Pipecolate. L-Pipecolate + Oxygen <=> (S)-2,3,4,5-Tetrahydropyridine-2-carboxylate + Hydrogen peroxide (R02204, EC 1.5.3.7). Catalysed by sarcosine oxidase / L-pipecolate oxidase: 111378202, 111393186, 111393188.
* L-Serine <=> D-Serine (R00589, EC 5.1.1.18). Catalysed by serine racemase: 111375118.
* L-Serine <=> 5,10-Methylenetetrahydromethanopterin. L-Serine + 5,6,7,8-Tetrahydromethanopterin <=> 5,10-Methylenetetrahydromethanopterin + Glycine + H2O (R09099, EC 2.1.2.1). Catalysed by glycine hydroxymethyltransferase: 111371711, 111372617, 111381529, 111383402, 111385239, 111390838, 111393690, 111397761, 111404354, 111409073, 111411787.
* Chitin <=> N-Acetyl-D-glucosamine. Chitin + H2O <=> N-Acetyl-D-glucosamine + Chitin (R01206, EC 3.2.1.14). Catalysed by chitinase: 111377323, 111380523, 111382479, 111382480, 111382481, 111382483, 111382484, 111391829, 111391839, 111391841, 111393511, 111393512, 111396696, 111399636, 111402962, 111402963, 111410924; basic endochitinase B: 111379188, 111403475.
* Chitin <=> Chitobiose. Chitin + H2O <=> Chitobiose + Chitin (R02334, EC 3.2.1.14). Catalysed by chitinase: 111377323, 111380523, 111382479, 111382480, 111382481, 111382483, 111382484, 111391829, 111391839, 111391841, 111393511, 111393512, 111396696, 111399636, 111402962, 111402963, 111410924; basic endochitinase B: 111379188, 111403475.
* Chitobiose <=> N-Acetyl-D-glucosamine. Chitobiose + H2O <=> 2 N-Acetyl-D-glucosamine (R00022, EC 3.2.1.52). Catalysed by hexosaminidase: 111383894, 111384504, 111391606, 111394723, 111411624.
* Uroporphyrinogen I <=> Coproporphyrinogen I. Uroporphyrinogen I <=> Coproporphyrinogen I + 4 CO2 (R04972, EC 4.1.1.37). Catalysed by uroporphyrinogen decarboxylase: 111370830, 111395569, 111397665.
* Protoporphyrin <=> Magnesium protoporphyrin. ATP + Protoporphyrin + Magnesium cation + H2O <=> ADP + Orthophosphate + Magnesium protoporphyrin + 2 H+ (R03877, EC 6.6.1.1). Catalysed by magnesium chelatase subunit H: 111375026, 111377989; magnesium chelatase subunit D: 111400850; magnesium chelatase subunit I: 111368663.
* Magnesium protoporphyrin <=> Magnesium protoporphyrin monomethyl ester. S-Adenosyl-L-methionine + Magnesium protoporphyrin <=> S-Adenosyl-L-homocysteine + Magnesium protoporphyrin monomethyl ester (R04237, EC 2.1.1.11). Catalysed by magnesium-protoporphyrin O-methyltransferase: 111374157, 111405221.
* Links NADPH + Magnesium protoporphyrin monomethyl ester and NADP+ + Divinylprotochlorophyllide. Magnesium protoporphyrin monomethyl ester + 3 NADPH + 3 H+ + 3 Oxygen <=> Divinylprotochlorophyllide + 3 NADP+ + 5 H2O (R10068, EC 1.14.13.81). Catalysed by magnesium-protoporphyrin IX monomethyl ester (oxidative) cyclase: 111369306, 111399586.
* Protochlorophyllide <=> Chlorophyllide. Chlorophyllide + NADP+ <=> Protochlorophyllide + NADPH + H+ (R03845, EC 1.3.1.33). Catalysed by protochlorophyllide reductase: 111394750, 111395683.
* Chlorophyllide <=> Chlorophyll a. Chlorophyll a + H2O <=> Chlorophyllide + Phytol (R05618, EC 3.1.1.14). Catalysed by chlorophyllase: 111371701, 111377213, 111396764.
* Chlorophyllide <=> Chlorophyll a. Chlorophyllide + Phytyl diphosphate <=> Chlorophyll a + Diphosphate (R06284, EC 2.5.1.62). Catalysed by chlorophyll/bacteriochlorophyll a synthase: 111377928, 111407076, 111408022.
* Chlorophyllide <=> 7(1)-Hydroxychlorophyllide a. Chlorophyllide + Oxygen + NADPH + H+ <=> 7(1)-Hydroxychlorophyllide a + H2O + NADP+ (R08203, EC 1.14.13.122). Catalysed by chlorophyllide a oxygenase: 111380803, 111394351.

Name of this pathway: Metabolic pathways - Olea europaea var. sylvestris (wild olive)
KEGG pathway oeu01100
